Rubisco shunt in Bacteroides fragilis YCH46
Subsystem of Generated by homology with MetaCyc database (JunGeng/Microbiota-D3), a genome-scale metabolic model of Bacteroides fragilis YCH46. It holds 7 reactions and 7 genes.

1. 2,3-bisphosphoglycerate-independent phosphoglycerate mutase;2,3-bisphosphoglycerate-dependent phosphoglycerate mutase;cofactor-independent phosphoglycerate mutase (3PGAREARR-RXN), EC 5.4.2.12
   2-phospho-D-glycerate ⇌ 3-phospho-D-glycerate  (system)
   Genes: YP_097575.1 or YP_097892.1

2. enolase;phosphoglycerate enolase;phosphopyruvate hydratase (2PGADEHYDRAT-RXN), EC 4.2.1.11
   2-phospho-D-glycerate ⇌ phosphoenolpyruvate + H2O  (system)
   Genes: YP_098472.1

3. pyruvate kinase (PEPDEPHOS-RXN), EC 2.7.1.40
   ADP + phosphoenolpyruvate + H+ → ATP + pyruvate  (system)
   Genes: YP_101753.1

4. transketolase;D-fructose 6-phosphate:D-glyceraldehyde-3-phosphate glycolaldehydetransferase (2TRANSKETO-RXN), EC 2.2.1.1
   D-erythrose 4-phosphate + D-xylulose 5-phosphate ⇌ beta-D-fructofuranose 6-phosphate + D-glyceraldehyde 3-phosphate  (system)
   Genes: YP_098934.1

5. transketolase;sedoheptulose-7-phosphate:D-glyceraldehyde-3-phosphate glycoaldehyde transferase (1TRANSKETO-RXN), EC 2.2.1.1
   Sedoheptulose7-phosphate + D-glyceraldehyde 3-phosphate ⇌ ribose-5-phosphate + D-xylulose 5-phosphate  (system)
   Genes: YP_098934.1

6. ribose-5-phosphate isomerase;ribose-5-phosphate isomerase A;ribose 5-phosphate isomerase (RIB5PISOM-RXN), EC 5.3.1.6
   ribose-5-phosphate ⇌ D-ribulose 5-phosphate  (system)
   Genes: YP_098933.1

7. ribulose-phosphate 3-epimerase;ribulose phosphate 3-epimerase;pentose-5-phosphate 3-epimerase (RIBULP3EPIM-RXN), EC 5.1.3.1
   D-ribulose 5-phosphate ⇌ D-xylulose 5-phosphate  (system)
   Genes: YP_101178.1